Prevotella ruminicola (mohammadrezazargar/cowmunity1.0): Arginine and proline metabolism
Organism: an organism or community that the file does not name
18 reactions and 14 genes.
The model file names no subsystems; reactions are grouped by the subsystem or pathway that their identifiers have in BiGG, VMH, KEGG or MetaCyc, so a group may be only a fragment of its pathway.

1. L arginine carboxy lyase agmatine forming (rxn00405_c0), EC 4.1.1.19
   L-Arginine + H+ → CO2 + Agmatine  (cytosol_0)
   Genes: fig|81582.3.peg.1570

2. Agmatine amidinohydrolase (rxn00858_c0), EC 3.5.3.11
   H2O + Agmatine → Urea + Putrescine  (cytosol_0)

3. Agmatine iminohydrolase (rxn01029_c0), EC 3.5.3.12
   H2O + Agmatine → NH3 + N-Carbamoylputrescine  (cytosol_0)
   Genes: fig|81582.3.peg.361

4. N2-Acetyl-L-ornithine amidohydrolase (rxn00469_c0), EC 3.5.1.14, 3.5.1.16
   H2O + N-Acetylornithine ⇌ Acetate + Ornithine  (cytosol_0)
   Genes: fig|81582.3.peg.10

5. L ornithine carboxy lyase putrescine forming (rxn00470_c0), EC 4.1.1.17
   Ornithine + H+ → CO2 + Putrescine  (cytosol_0)
   Genes: fig|81582.3.peg.1788

6. 1-Pyrroline-4-hydroxy-2-carboxylate aminohydrolase (decyclizing) (rxn01635_c0), EC 3.5.4.22
   NH3 + 2,5-Dioxopentanoate → H2O + H+ + 1-Pyrroline-4-hydroxy-2-carboxylate  (cytosol_0)
   Genes: fig|81582.3.peg.1360

7. N2-Acetyl-L-ornithine:2-oxoglutarate aminotransferase (rxn01637_c0), EC 2.6.1.11
   2-Oxoglutarate + N-Acetylornithine ⇌ L-Glutamate + 2-Acetamido-5-oxopentanoate  (cytosol_0)
   Genes: fig|81582.3.peg.558

8. ATP:L-glutamate 5-phosphotransferase (rxn00179_c0), EC 2.7.2.11
   ATP + L-Glutamate ⇌ ADP + L-Glutamyl 5-phosphate  (cytosol_0)
   Genes: fig|81582.3.peg.553

9. L glutamate 5 semialdehyde NADP 5 oxidoreductase phosphorylating (rxn02373_c0), EC 1.2.1.41
   NADPH + H+ + L-Glutamyl 5-phosphate → NADP + Phosphate + L-Glutamate5-semialdehyde  (cytosol_0)
   Genes: fig|81582.3.peg.552

10. L-glutamate 5-semialdehyde dehydratase (spontaneous) (rxn02374_c0)
   L-Glutamate5-semialdehyde → H2O + H+ + 1-Pyrroline-5-carboxylate  (cytosol_0)
   Genes: unknown gene

11. N2-Acetyl-L-ornithine:L-glutamate N-acetyltransferase (rxn01636_c0), EC 2.3.1.35
   L-Glutamate + N-Acetylornithine → Ornithine + N-Acetyl-L-glutamate  (cytosol_0)
   Genes: unknown gene

12. ATP:N-acetyl-L-glutamate 5-phosphotransferase (rxn01917_c0), EC 2.7.2.8
   ATP + N-Acetyl-L-glutamate ⇌ ADP + n-acetylglutamyl-phosphate  (cytosol_0)
   Genes: fig|81582.3.peg.1569 or fig|81582.3.peg.1569

13. N acetyl L glutamate 5 semialdehyde NADP 5 oxidoreductase phosphrylating (rxn02465_c0), EC 1.2.1.38
   NADPH + H+ + n-acetylglutamyl-phosphate → NADP + Phosphate + 2-Acetamido-5-oxopentanoate  (cytosol_0)
   Genes: fig|81582.3.peg.559

14. 4-aminobutanal:NAD+ 1-oxidoreductase (rxn01851_c0), EC 1.2.1.-, 1.2.1.19, 1.2.1.3
   H2O + NAD + 4-Aminobutanal → NADH + 2 H+ + GABA  (cytosol_0)
   Genes: fig|81582.3.peg.635

15. Creatinine iminohydrolase (rxn02090_c0), EC 3.5.4.1, 3.5.4.21
   H2O + H+ + Creatinine ⇌ NH3 + N-Methylhydantoin  (cytosol_0)
   Genes: fig|81582.3.peg.978

16. carbamoyl-phosphate:N2-acetyl-L-ornithine carbamoyltransferase (rxn05012_c0), EC 2.1.3.9
   Carbamoylphosphate + N-Acetylornithine → Phosphate + H+ + N-Acetyl-L-citrulline  (cytosol_0)
   Genes: fig|81582.3.peg.550 or fig|81582.3.peg.1741

17. rxn05126 (rxn05126_c0), EC 1.2.1.-
   H2O + NAD + gamma-glutamyl-gamma-butyraldehyde → NADH + 2 H+ + gamma-Glutamyl-GABA  (cytosol_0)
   Genes: fig|81582.3.peg.635

18. gamma-glutamyl-gamma aminobutyric acid dehydrogenase (rxn05127_c0), EC 1.2.1.-
   H2O + NADP + gamma-glutamyl-gamma-butyraldehyde → NADPH + 2 H+ + gamma-Glutamyl-GABA  (cytosol_0)
   Genes: fig|81582.3.peg.635